Pyruvate metabolism - Yersinia pestis Shasta
KEGG pathway ypv00620
Organism: Yersinia pestis Shasta (Prokaryotes > Bacteria > Enterobacteria > Yersinia)
Derived from the reference map by orthology, which does not show that the pathway is active here.
Class: Metabolism > Carbohydrate metabolism

[Pyruvate oxidation, pyruvate => acetyl-CoA (module M00307, complete in this genome)]
1) Pyruvate + Thiamin diphosphate => 2-(alpha-Hydroxyethyl)thiamine diphosphate. Pyruvate + Thiamin diphosphate <=> 2-(alpha-Hydroxyethyl)thiamine diphosphate + CO2 (R00014, EC 1.2.4.1). Catalysed by pyruvate dehydrogenase E1 component: aceE (BZ15_103).
2) 2-(alpha-Hydroxyethyl)thiamine diphosphate + Enzyme N6-(lipoyl)lysine <=> [Dihydrolipoyllysine-residue acetyltransferase] S-acetyldihydrolipoyllysine + Thiamin diphosphate (R03270, EC 1.2.4.1). Catalysed by pyruvate dehydrogenase E1 component: aceE.
3) [Dihydrolipoyllysine-residue acetyltransferase] S-acetyldihydrolipoyllysine <=> Acetyl-CoA + Enzyme N6-(dihydrolipoyl)lysine. Acetyl-CoA + Enzyme N6-(dihydrolipoyl)lysine <=> CoA + [Dihydrolipoyllysine-residue acetyltransferase] S-acetyldihydrolipoyllysine (R02569, EC 2.3.1.12). Catalysed by pyruvate dehydrogenase E2 component (dihydrolipoyllysine-residue acetyltransferase): aceF (BZ15_104).
* Alternative to steps 1-3: Pyruvate => Acetyl-CoA. Pyruvate + CoA + NAD+ <=> Acetyl-CoA + CO2 + NADH + H+ (R00209, EC 1.2.1.104). Catalysed by pyruvate dehydrogenase E1 component: aceE; dihydrolipoyl dehydrogenase: lpdA (BZ15_105), BZ15_3788; pyruvate dehydrogenase E2 component (dihydrolipoyllysine-residue acetyltransferase): aceF. Alternatively: 2 Reduced ferredoxin + Acetyl-CoA + CO2 + 2 H+ <=> 2 Oxidized ferredoxin + Pyruvate + CoA (R01196, EC 1.2.7.1). Catalysed by pyruvate-ferredoxin/flavodoxin oxidoreductase: nifJ (BZ15_1194). Alternatively: Pyruvate + CoA + Oxidized flavodoxin <=> Acetyl-CoA + CO2 + Reduced flavodoxin (R10866, EC 1.2.8.1). Catalysed by pyruvate-ferredoxin/flavodoxin oxidoreductase: nifJ.
4) Enzyme N6-(dihydrolipoyl)lysine <=> Enzyme N6-(lipoyl)lysine. Enzyme N6-(dihydrolipoyl)lysine + NAD+ <=> Enzyme N6-(lipoyl)lysine + NADH + H+ (R07618, EC 1.8.1.4). Catalysed by dihydrolipoyl dehydrogenase: lpdA, BZ15_3788.

[Phosphate acetyltransferase-acetate kinase pathway, acetyl-CoA => acetate (module M00579, complete in this genome)]
1) Acetyl-CoA <=> Acetyl phosphate. Acetyl-CoA + Orthophosphate <=> CoA + Acetyl phosphate (R00230, EC 2.3.1.8). Catalysed by phosphate acetyltransferase: pta (BZ15_972).
2) Acetyl phosphate <=> Acetate. ATP + Acetate <=> ADP + Acetyl phosphate (R00315, EC 2.7.2.1). Catalysed by acetate kinase: ackA (BZ15_973).

[CAM (Crassulacean acid metabolism), dark (module M00168, complete in this genome)]
1) Phosphoenolpyruvate + CO2 => Oxaloacetate. Orthophosphate + Oxaloacetate <=> H2O + Phosphoenolpyruvate + CO2 (R00345, EC 4.1.1.31). Catalysed by phosphoenolpyruvate carboxylase: BZ15_3777.
2) Oxaloacetate <=> (S)-Malate. (S)-Malate + NAD+ <=> Oxaloacetate + NADH + H+ (R00342, EC 1.1.1.37). Catalysed by malate dehydrogenase: mdh (BZ15_4).

[Further reactions]
* (S)-Malate <=> Pyruvate + CO2. (S)-Malate + NADP+ <=> Pyruvate + CO2 + NADPH + H+ (R00216, EC 1.1.1.40). Catalysed by malate dehydrogenase (oxaloacetate-decarboxylating)(NADP+): BZ15_494.
* Pyruvate <=> Phosphoenolpyruvate. ATP + Pyruvate + H2O <=> AMP + Phosphoenolpyruvate + Orthophosphate (R00199, EC 2.7.9.2). Catalysed by pyruvate, water dikinase: ppsA (BZ15_1116).
* Phosphoenolpyruvate => Pyruvate. ATP + Pyruvate <=> ADP + Phosphoenolpyruvate (R00200, EC 2.7.1.40). Catalysed by pyruvate kinase: pyk (BZ15_1131), pyk (BZ15_1473).
* Acetyl phosphate => Acetate. Acetyl phosphate + H2O <=> Acetate + Orthophosphate (R00317, EC 3.6.1.7). Catalysed by acylphosphatase: yccX (BZ15_2108).
* Acetyl-CoA + Formate <=> Pyruvate. Acetyl-CoA + Formate <=> CoA + Pyruvate (R00212, EC 2.3.1.54). Catalysed by formate C-acetyltransferase: pflB (BZ15_2170).
* Acetate <=> Acetyl adenylate. ATP + Acetate <=> Diphosphate + Acetyl adenylate (R00316, EC 6.2.1.1). Catalysed by acetyl-CoA synthetase: acs (BZ15_3318).
* Acetyl adenylate <=> Acetyl-CoA. Acetyl adenylate + CoA <=> AMP + Acetyl-CoA (R00236, EC 6.2.1.1). Catalysed by acetyl-CoA synthetase: acs.
* Acetyl-CoA => (S)-Malate. (S)-Malate + CoA <=> Acetyl-CoA + H2O + Glyoxylate (R00472, EC 2.3.3.9). Catalysed by malate synthase: aceB (BZ15_4009).
* (S)-Malate <=> Pyruvate. (S)-Malate + NAD+ <=> Pyruvate + CO2 + NADH + H+ (R00214, EC 1.1.1.38). Catalysed by malate dehydrogenase (oxaloacetate-decarboxylating): BZ15_2042.
* Pyruvate => Acetate. Pyruvate + Ubiquinone + H2O <=> Acetate + Ubiquinol + CO2 (R03145, EC 1.2.5.1). Catalysed by pyruvate dehydrogenase (quinone): BZ15_2196.
* Acetyl-CoA => Malonyl-CoA. ATP + Acetyl-CoA + HCO3- <=> ADP + Orthophosphate + Malonyl-CoA (R00742, EC 6.4.1.2). Catalysed by acetyl-CoA carboxylase, biotin carboxylase subunit: accC (BZ15_4102); acetyl-CoA carboxylase carboxyl transferase subunit alpha: accA (BZ15_2510); acetyl-CoA carboxylase carboxyl transferase subunit beta: accD (BZ15_757); acetyl-CoA carboxylase biotin carboxyl carrier protein: accB (BZ15_4103).
* Acetyl-CoA => alpha-Isopropylmalate. alpha-Isopropylmalate + CoA <=> Acetyl-CoA + 3-Methyl-2-oxobutanoic acid + H2O (R01213, EC 2.3.3.13). Catalysed by 2-isopropylmalate synthase: leuA (BZ15_3037).
* Pyruvate <=> (R)-Lactate. (R)-Lactate + Quinone <=> Pyruvate + Hydroquinone (R11591, EC 1.1.5.12). Catalysed by D-lactate dehydrogenase (quinone): BZ15_2379.
* (R)-Lactate <=> Pyruvate. (R)-Lactate + NAD+ <=> Pyruvate + NADH + H+ (R00704, EC 1.1.1.28). Catalysed by D-lactate dehydrogenase (quinone): BZ15_2379; D-lactate dehydrogenase: ldhA (BZ15_1199).
* Oxaloacetate <=> Phosphoenolpyruvate. ATP + Oxaloacetate <=> ADP + Phosphoenolpyruvate + CO2 (R00341, EC 4.1.1.49). Catalysed by phosphoenolpyruvate carboxykinase (ATP): pckA (BZ15_3430).
* Phosphoenolpyruvate => Pyruvate. Nucleoside triphosphate + Pyruvate <=> NDP + Phosphoenolpyruvate (R02320, EC 2.7.1.40). Catalysed by pyruvate kinase: pyk.
* (S)-Malate <=> Fumarate. (S)-Malate <=> Fumarate + H2O (R01082, EC 4.2.1.2). Catalysed by fumarate hydratase, class I: fumA (BZ15_188); fumarate hydratase, class II: fumC (BZ15_1277).
* Fumarate => Succinate. Quinone + Succinate <=> Hydroquinone + Fumarate (R02164, EC 1.3.5.1). Catalysed by succinate dehydrogenase flavoprotein subunit: frdA (BZ15_3212); succinate dehydrogenase iron-sulfur subunit: frdB (BZ15_3213); succinate dehydrogenase subunit C: frdC (BZ15_3214); succinate dehydrogenase subunit D: frdD (BZ15_3215).
* (S)-Lactate => Pyruvate. (S)-Lactate + 2 Ferricytochrome c <=> Pyruvate + 2 Ferrocytochrome c + 2 H+ (R00196, EC 1.1.2.3). Catalysed by L-lactate dehydrogenase (cytochrome): lldD (BZ15_1983).
* Acetaldehyde <=> Acetyl-CoA. Acetaldehyde + CoA + NAD+ <=> Acetyl-CoA + NADH + H+ (R00228, EC 1.2.1.10). Catalysed by acetaldehyde dehydrogenase / alcohol dehydrogenase: adhE (BZ15_1359).
* Ethanol <=> Acetaldehyde. Ethanol + NAD+ <=> Acetaldehyde + NADH + H+ (R00754, EC 1.1.1.1). Catalysed by S-(hydroxymethyl)glutathione dehydrogenase / alcohol dehydrogenase: BZ15_2051; acetaldehyde dehydrogenase / alcohol dehydrogenase: adhE; alcohol dehydrogenase: fucO (BZ15_3246).
* (R)-S-Lactoylglutathione => (R)-Lactate. (R)-S-Lactoylglutathione + H2O <=> Glutathione + (R)-Lactate (R01736, EC 3.1.2.6). Catalysed by hydroxyacylglutathione hydrolase: BZ15_2143, gloB (BZ15_2485).
* (R)-S-Lactoylglutathione <=> Methylglyoxal. (R)-S-Lactoylglutathione <=> Glutathione + Methylglyoxal (R02530, EC 4.4.1.5). Catalysed by lactoylglutathione lyase: gloA (BZ15_1146).

[Other genes on the map]
* BZ15_3624: D-isomer specific 2-hydroxyacid dehydrogenase, NAD binding domain protein [K00090; EC 1.1.1.79, 1.1.1.81, 1.1.1.215]
* BZ15_1455: fumarylacetoacetate (FAA) hydrolase family protein [K29029; EC 5.3.2.2]

[Modules complete in this genome]
* Phosphate acetyltransferase-acetate kinase pathway, acetyl-CoA => acetate (M00579)
* CAM (Crassulacean acid metabolism), dark (M00168)
* Pyruvate oxidation, pyruvate => acetyl-CoA (M00307)
